# Biosynthesis of nucleotide sugars - Pseudoalteromonas lipolytica
KEGG pathway pdj01250
Organism: Pseudoalteromonas lipolytica (Prokaryotes > Bacteria > other Gammaproteobacteria > Pseudoalteromonas)
Derived from the reference map by orthology, which does not show that the pathway is active here.
Class: Pathway map

## UDP-MurNAc biosynthesis, Fru-6P => UDP-MurNAc (module M00995, complete in this genome)
1) D-Fructose 6-phosphate => D-Glucosamine 6-phosphate. L-Glutamine + D-Fructose 6-phosphate <=> L-Glutamate + D-Glucosamine 6-phosphate (R00768, EC 2.6.1.16). Catalysed by glutamine---fructose-6-phosphate transaminase (isomerizing): glmS (D0907_00050).
2) D-Glucosamine 6-phosphate => alpha-D-Glucosamine 1-phosphate. alpha-D-Glucosamine 1-phosphate <=> D-Glucosamine 6-phosphate (R02060, EC 5.4.2.10). Catalysed by phosphoglucosamine mutase: D0907_10750.
3) alpha-D-Glucosamine 1-phosphate => N-Acetyl-alpha-D-glucosamine 1-phosphate. Acetyl-CoA + alpha-D-Glucosamine 1-phosphate <=> CoA + N-Acetyl-alpha-D-glucosamine 1-phosphate (R05332, EC 2.3.1.157). Catalysed by bifunctional UDP-N-acetylglucosamine pyrophosphorylase / glucosamine-1-phosphate N-acetyltransferase: glmU (D0907_00105).
4) N-Acetyl-alpha-D-glucosamine 1-phosphate => UDP-N-acetyl-alpha-D-glucosamine. UTP + N-Acetyl-alpha-D-glucosamine 1-phosphate <=> Diphosphate + UDP-N-acetyl-alpha-D-glucosamine (R00416, EC 2.7.7.23). Catalysed by bifunctional UDP-N-acetylglucosamine pyrophosphorylase / glucosamine-1-phosphate N-acetyltransferase: glmU.
5) UDP-N-acetyl-alpha-D-glucosamine => UDP-N-acetyl-3-(1-carboxyvinyl)-D-glucosamine. Phosphoenolpyruvate + UDP-N-acetyl-alpha-D-glucosamine <=> UDP-N-acetyl-3-(1-carboxyvinyl)-D-glucosamine + Orthophosphate (R00660, EC 2.5.1.7). Catalysed by UDP-N-acetylglucosamine 1-carboxyvinyltransferase: murA (D0907_02500).
6) UDP-N-acetyl-3-(1-carboxyvinyl)-D-glucosamine => UDP-N-acetylmuramate. UDP-N-acetylmuramate + NAD+ <=> UDP-N-acetyl-3-(1-carboxyvinyl)-D-glucosamine + NADH + H+ (R03191, EC 1.3.1.98). Catalysed by UDP-N-acetylmuramate dehydrogenase: D0907_15805. Alternatively: UDP-N-acetylmuramate + NADP+ <=> UDP-N-acetyl-3-(1-carboxyvinyl)-D-glucosamine + NADPH + H+ (R03192, EC 1.3.1.98). Catalysed by UDP-N-acetylmuramate dehydrogenase: D0907_15805.

## CMP-KDO biosynthesis, ribulose-5P => CMP-KDO (module M00063, complete in this genome)
1) D-Ribulose 5-phosphate => D-Arabinose 5-phosphate. D-Arabinose 5-phosphate <=> D-Ribulose 5-phosphate (R01530, EC 5.3.1.13). Catalysed by arabinose-5-phosphate isomerase: D0907_02460.
2) D-Arabinose 5-phosphate => 3-Deoxy-D-manno-octulosonate 8-phosphate. 3-Deoxy-D-manno-octulosonate 8-phosphate + Orthophosphate <=> Phosphoenolpyruvate + D-Arabinose 5-phosphate + H2O (R03254, EC 2.5.1.55). Catalysed by 2-dehydro-3-deoxyphosphooctonate aldolase (KDO 8-P synthase): D0907_10385.
3) 3-Deoxy-D-manno-octulosonate 8-phosphate => 3-Deoxy-D-manno-octulosonate. 3-Deoxy-D-manno-octulosonate 8-phosphate + H2O <=> 3-Deoxy-D-manno-octulosonate + Orthophosphate (R03350, EC 3.1.3.45). Catalysed by 3-deoxy-D-manno-octulosonate 8-phosphate phosphatase (KDO 8-P phosphatase): kdsC (D0907_02455).
4) 3-Deoxy-D-manno-octulosonate => CMP-3-deoxy-D-manno-octulosonate. CTP + 3-Deoxy-D-manno-octulosonate <=> Diphosphate + CMP-3-deoxy-D-manno-octulosonate (R03351, EC 2.7.7.38). Catalysed by 3-deoxy-manno-octulosonate cytidylyltransferase (CMP-KDO synthetase): D0907_07635.

## UDP-MurNAc biosynthesis, anhMurNAc => UDP-MurNAc (module M00996, complete in this genome)
1) 1,6-Anhydro-N-acetyl-beta-muramate => N-Acetylmuramic acid 6-phosphate. ATP + 1,6-Anhydro-N-acetyl-beta-muramate + H2O <=> ADP + N-Acetylmuramic acid 6-phosphate (R12755, EC 2.7.1.170). Catalysed by anhydro-N-acetylmuramic acid kinase: D0907_18945.
2) N-Acetylmuramic acid 6-phosphate => N-Acetylmuramate. N-Acetylmuramic acid 6-phosphate + H2O <=> N-Acetylmuramate + Orthophosphate (R11785, EC 3.1.3.105). Catalysed by N-acetyl-D-muramate 6-phosphate phosphatase: D0907_07745.
3) N-Acetylmuramate => N-Acetylmuramic acid alpha-1-phosphate. N-Acetylmuramate + ATP <=> N-Acetylmuramic acid alpha-1-phosphate + ADP (R11024, EC 2.7.1.221). Catalysed by N-acetylmuramate 1-kinase: D0907_13585.
4) N-Acetylmuramic acid alpha-1-phosphate => UDP-N-acetylmuramate. N-Acetylmuramic acid alpha-1-phosphate + UTP <=> UDP-N-acetylmuramate + Diphosphate (R11025, EC 2.7.7.99). Catalysed by N-acetyl-alpha-D-muramate 1-phosphate uridylyltransferase: D0907_13580.

## dTDP-D-Fuc4NAc biosynthesis, Glc-1P => dTDP-D-Fuc4NAc (module M01025, complete in this genome)
1) D-Glucose 1-phosphate => dTDP-glucose. dTTP + D-Glucose 1-phosphate <=> Diphosphate + dTDP-glucose (R02328, EC 2.7.7.24). Catalysed by glucose-1-phosphate thymidylyltransferase: rfbA (D0907_14800).
2) dTDP-glucose => dTDP-4-oxo-6-deoxy-D-glucose. dTDP-glucose <=> dTDP-4-oxo-6-deoxy-D-glucose + H2O (R06513, EC 4.2.1.46). Catalysed by dTDP-glucose 4,6-dehydratase: rfbB (D0907_14805).
3) dTDP-4-oxo-6-deoxy-D-glucose => dTDP-4-amino-4,6-dideoxy-D-galactose. dTDP-4-amino-4,6-dideoxy-D-galactose + 2-Oxoglutarate <=> dTDP-4-oxo-6-deoxy-D-glucose + L-Glutamate (R04438, EC 2.6.1.59). Catalysed by dTDP-4-amino-4,6-dideoxygalactose transaminase: D0907_14790.
4) dTDP-4-amino-4,6-dideoxy-D-galactose => dTDP-4-acetamido-4,6-dideoxy-alpha-D-galactose. Acetyl-CoA + dTDP-4-amino-4,6-dideoxy-D-galactose <=> CoA + dTDP-4-acetamido-4,6-dideoxy-alpha-D-galactose (R10142, EC 2.3.1.210). Catalysed by dTDP-4-amino-4,6-dideoxy-D-galactose acyltransferase: D0907_14795.

## UDP-Glc biosynthesis, Glc => UDP-Glc (module M00549, complete in this genome)
1) alpha-D-Glucose => alpha-D-Glucose 6-phosphate. ATP + alpha-D-Glucose <=> ADP + alpha-D-Glucose 6-phosphate (R01786, EC 2.7.1.2). Catalysed by glucokinase: glk (D0907_07280).
2) alpha-D-Glucose 6-phosphate => D-Glucose 1-phosphate. D-Glucose 1-phosphate <=> alpha-D-Glucose 6-phosphate (R00959, EC 5.4.2.2). Catalysed by phosphoglucomutase: D0907_08685.
3) D-Glucose 1-phosphate => UDP-glucose. UTP + D-Glucose 1-phosphate <=> Diphosphate + UDP-glucose (R00289, EC 2.7.7.9). Catalysed by UTP--glucose-1-phosphate uridylyltransferase: galU (D0907_04485), galU (D0907_14720).

## UDP-QuiNAc biosynthesis, UDP-GlcNAc => UDP-QuiNAc (module M01009, complete in this genome)
1) UDP-N-acetyl-alpha-D-glucosamine => UDP-2-acetamido-4-dehydro-2,6-dideoxyglucose. UDP-N-acetyl-alpha-D-glucosamine <=> UDP-2-acetamido-4-dehydro-2,6-dideoxyglucose + H2O (R10266, EC 4.2.1.135). Catalysed by UDP-N-acetylglucosamine 4,6-dehydratase: D0907_14725.
2) UDP-2-acetamido-4-dehydro-2,6-dideoxyglucose => UDP-2-acetamido-2,6-dideoxy-alpha-D-glucose. UDP-2-acetamido-4-dehydro-2,6-dideoxyglucose + NADPH + H+ <=> UDP-2-acetamido-2,6-dideoxy-alpha-D-glucose + NADP+ (R12556, EC 1.1.1.426). Catalysed by UDP-N-acetyl-alpha-D-quinovosamine dehydrogenase: D0907_14735. Alternatively: UDP-2-acetamido-4-dehydro-2,6-dideoxyglucose + NADH + H+ <=> UDP-2-acetamido-2,6-dideoxy-alpha-D-glucose + NAD+ (R12760, EC 1.1.1.426). Catalysed by UDP-N-acetyl-alpha-D-quinovosamine dehydrogenase: D0907_14735.

## UDP-ManNAcA biosynthesis, UDP-GlcNAc => UDP-ManNAcA (module M01014, complete in this genome)
1) UDP-N-acetyl-alpha-D-glucosamine <=> UDP-N-acetyl-D-mannosamine (R00420, EC 5.1.3.14). Catalysed by UDP-N-acetylglucosamine 2-epimerase (non-hydrolysing): D0907_14815.
2) UDP-N-acetyl-D-mannosamine => UDP-N-acetyl-D-mannosaminouronate. UDP-N-acetyl-D-mannosamine + 2 NAD+ + H2O <=> UDP-N-acetyl-D-mannosaminouronate + 2 NADH + 2 H+ (R03317, EC 1.1.1.336). Catalysed by UDP-N-acetyl-D-mannosaminuronic acid dehydrogenase: D0907_14810.

## ADP-LDmanHep biosynthesis, sedoheptulose-7P => ADP-LDmanHep (module M00064, partly present)
1) Sedoheptulose 7-phosphate <=> D-glycero-beta-D-manno-Heptose 7-phosphate (R05645, EC 5.3.1.28). Catalysed by D-sedoheptulose 7-phosphate isomerase: D0907_03155.
2) D-glycero-beta-D-manno-Heptose 7-phosphate => D-glycero-beta-D-manno-Heptose 1,7-bisphosphate. ATP + D-glycero-beta-D-manno-Heptose 7-phosphate <=> ADP + D-glycero-beta-D-manno-Heptose 1,7-bisphosphate (R05646, EC 2.7.1.167). Catalysed by D-beta-D-heptose 7-phosphate kinase / D-beta-D-heptose 1-phosphate adenosyltransferase: hldE (D0907_03160).
3) D-glycero-beta-D-manno-Heptose 1,7-bisphosphate => D-glycero-beta-D-manno-Heptose 1-phosphate. D-glycero-beta-D-manno-Heptose 1,7-bisphosphate + H2O <=> D-glycero-beta-D-manno-Heptose 1-phosphate + Orthophosphate (R05647, EC 3.1.3.82). Catalysed by D-glycero-D-manno-heptose 1,7-bisphosphate phosphatase: D0907_03175.
4) D-glycero-beta-D-manno-Heptose 1-phosphate => ADP-D-glycero-beta-D-manno-heptose. ATP + D-glycero-beta-D-manno-Heptose 1-phosphate <=> Diphosphate + ADP-D-glycero-beta-D-manno-heptose (R05644, EC 2.7.7.70). Catalysed by D-beta-D-heptose 7-phosphate kinase / D-beta-D-heptose 1-phosphate adenosyltransferase: hldE.
5) ADP-D-glycero-beta-D-manno-heptose => ADP-L-glycero-beta-D-manno-heptose. Reaction R05176. No gene is listed for this step.

## GDP-DDmanHep biosynthesis, sedoheptulose-7P => GDP-DDmanHep (module M01028, partly present)
1) Sedoheptulose 7-phosphate <=> D-glycero-alpha-D-manno-Heptose 7-phosphate (R09769, EC 5.3.1.28). Catalysed by D-sedoheptulose 7-phosphate isomerase: D0907_03155.
2) D-glycero-alpha-D-manno-Heptose 7-phosphate => D-glycero-alpha-D-manno-Heptose 1,7-bisphosphate. Reaction R09770. No gene is listed for this step.
3) D-glycero-alpha-D-manno-Heptose 1,7-bisphosphate => D-glycero-alpha-D-manno-Heptose 1-phosphate. D-glycero-alpha-D-manno-Heptose 1,7-bisphosphate + H2O <=> D-glycero-alpha-D-manno-Heptose 1-phosphate + Orthophosphate (R09771, EC 3.1.3.83). Catalysed by D-glycero-D-manno-heptose 1,7-bisphosphate phosphatase: D0907_03175.
4) D-glycero-alpha-D-manno-Heptose 1-phosphate => GDP-D-glycero-alpha-D-manno-heptose. Reaction R09772. No gene is listed for this step.

## GDP-Man biosynthesis, Fru-6P => GDP-Man (module M01000, partly present)
1) D-Fructose 6-phosphate <=> D-Mannose 6-phosphate. D-Mannose 6-phosphate <=> D-Fructose 6-phosphate (R00772, EC 5.3.1.8). Catalysed by mannose-1-phosphate guanylyltransferase / mannose-6-phosphate isomerase: D0907_15835.
2) D-Mannose 6-phosphate => D-Mannose 1-phosphate. Reaction R01818. No gene is listed for this step.
3) D-Mannose 1-phosphate => GDP-mannose. GTP + D-Mannose 1-phosphate <=> Diphosphate + GDP-mannose (R00885, EC 2.7.7.13). Catalysed by mannose-1-phosphate guanylyltransferase / mannose-6-phosphate isomerase: D0907_15835.

## Further reactions
* UDP-N-acetyl-alpha-D-glucosamine => UDP-2-acetamido-2,6-dideoxy-beta-L-arabino-hexos-4-ulose. UDP-N-acetyl-alpha-D-glucosamine <=> UDP-2-acetamido-2,6-dideoxy-beta-L-arabino-hexos-4-ulose + H2O (R09697, EC 4.2.1.115). Catalysed by UDP-N-acetylglucosamine 4,6-dehydratase: pseB (D0907_14895).
* Pseudaminic acid => CMP-pseudaminic acid. Pseudaminic acid + CTP <=> CMP-pseudaminic acid + Diphosphate (R09843, EC 2.7.7.81). Catalysed by pseudaminic acid cytidylyltransferase: pseF (D0907_14885).
* UDP-glucose => UDP-glucuronate. UDP-glucose + H2O + 2 NAD+ <=> UDP-glucuronate + 2 NADH + 2 H+ (R00286, EC 1.1.1.22). Catalysed by UDPglucose 6-dehydrogenase: D0907_14840.
* UDP-glucose <=> UDP-alpha-D-galactose (R00291, EC 5.1.3.2). Catalysed by UDP-glucose 4-epimerase: galE (D0907_02140).
* D-Glucose 1-phosphate => ADP-glucose. ATP + D-Glucose 1-phosphate <=> Diphosphate + ADP-glucose (R00948, EC 2.7.7.27). Catalysed by glucose-1-phosphate adenylyltransferase: glgC (D0907_16735).
* alpha-D-Glucose 6-phosphate <=> D-Fructose 6-phosphate (R13199, EC 5.3.1.9). Catalysed by glucose-6-phosphate isomerase: D0907_05940.
* N-Acetyl-D-glucosamine => N-Acetyl-alpha-D-glucosamine 1-phosphate. N-Acetyl-D-glucosamine + ATP <=> N-Acetyl-alpha-D-glucosamine 1-phosphate + ADP (R08968, EC 2.7.1.162, 2.7.1.-). Catalysed by N-acetylmuramate 1-kinase: D0907_13585.
* D-Fructose => D-Fructose 6-phosphate. ATP + D-Fructose <=> ADP + D-Fructose 6-phosphate (R00760, EC 2.7.1.4). Catalysed by fructokinase: D0907_17225.

## Modules complete in this genome
* CMP-KDO biosynthesis, ribulose-5P => CMP-KDO (M00063)
* UDP-Glc biosynthesis, Glc => UDP-Glc (M00549)
* UDP-GlcNAc biosynthesis, prokaryotes, Fru-6P => UDP-GlcNAc (M00909)
* UDP-MurNAc biosynthesis, Fru-6P => UDP-MurNAc (M00995)
* UDP-QuiNAc biosynthesis, UDP-GlcNAc => UDP-QuiNAc (M01009)
* UDP-ManNAcA biosynthesis, UDP-GlcNAc => UDP-ManNAcA (M01014)
* UDP-MurNAc biosynthesis, anhMurNAc => UDP-MurNAc (M00996)
* dTDP-D-Fuc4NAc biosynthesis, Glc-1P => dTDP-D-Fuc4NAc (M01025)
